One subsystem of Published model iMM904, a genome-scale metabolic model of Saccharomyces cerevisiae S288C: 59 reactions and 21 genes.
The model file names no subsystems; reactions are grouped by the subsystem or pathway that their identifiers have in BiGG, VMH, KEGG or MetaCyc, so a group may be only a fragment of its pathway.

- H2O + Sphinganine 1 phosphate => Phosphate + Sphinganine in the endoplasmic_Reticulum. sphingoid base phosphate phosphatase sphinganine 1 phosphatase endoplasmic reticulum (EC 3.1.3, 3.1.3.-, 3.1.3.4), encoded by LCB3 or YSR3.
- Sphinganine + tetracosanoyl CoA n C240CoA => Ceramide 1 Sphinganinen C240 + CoA + H in the endoplasmic_Reticulum. Ceramide 1 synthase 24C endoplasmic reticular, encoded by LAG1 or LAC1 or YDC1.
- Ceramide 1 Sphinganinen C240 + CoA + H => Sphinganine + tetracosanoyl CoA n C240CoA in the endoplasmic_Reticulum. alkaline ceramidase ceramide 1 endoplasmic reticulum, encoded by YDC1.
- Hexacosanoyl CoA n C260CoA + Sphinganine => Ceramide 1 Sphinganinen C260 + CoA + H in the endoplasmic_Reticulum. Ceramide 1 synthase 26C endoplasmic reticular, encoded by LAG1 or LAC1 or YDC1.
- Ceramide 1 Sphinganinen C260 + CoA + H => Hexacosanoyl CoA n C260CoA + Sphinganine in the endoplasmic_Reticulum. alkaline ceramidase ceramide 1 endoplasmic reticulum, encoded by YDC1.
- Hexacosanoyl CoA n C260CoA + Phytosphingosine => Ceramide 2 Phytosphingosinen C260 + CoA + H in the endoplasmic_Reticulum. Ceramide 2 synthase 26C endoplasmic reticular, encoded by LAG1 or LAC1 or YPC1.
- Ceramide 2 Phytosphingosinen C260 + CoA + H => Hexacosanoyl CoA n C260CoA + Phytosphingosine in the endoplasmic_Reticulum. alkaline ceramidase ceramide 2 endoplasmic reticulum, encoded by YDC1 or YPC1.
- Phytosphingosine + tetracosanoyl CoA n C240CoA => Ceramide 2 Phytosphingosinen C240 + CoA + H in the endoplasmic_Reticulum. Ceramide 2 synthase 24C endoplasmic reticular, encoded by LAG1 or LAC1 or YPC1.
- Ceramide 2 Phytosphingosinen C240 + CoA + H => Phytosphingosine + tetracosanoyl CoA n C240CoA in the endoplasmic_Reticulum. alkaline ceramidase ceramide 2 endoplasmic reticulum, encoded by YDC1 or YPC1.
- H2O + Phytosphingosine 1 phosphate => Phosphate + Phytosphingosine in the endoplasmic_Reticulum. sphingoid base phosphate phosphatase phytosphingosine 1 phosphate endoplasmic reticulum (EC 3.1.3), encoded by LCB3 or YSR3.
- H + Palmitoyl CoA n C160CoA + L Serine => 3 Dehydrosphinganine + CO2 + CoA in the cytosol. serine C palmitoyltransferase (EC 2.3.1.50), encoded by (LCB2 and LCB1) and YBR058C-A.
- 3 Dehydrosphinganine + H + Nicotinamide adenine dinucleotide phosphate reduced => NADP+ + Sphinganine in the cytosol. 3 Dehydrosphinganine reductase (EC 1.1.1.102), encoded by TSC10.
- Sphinganine + tetracosanoyl CoA n C240CoA => Ceramide 1 Sphinganinen C240 + CoA + H in the cytosol. Ceramide 1 synthase 24C, encoded by LAC1 or LAG1.
- Ceramide 1 Sphinganinen C240 + 0.01 phosphatidyl 1D myo inositol yeast specific => 0.01 1 2 Diacylglycerol yeast specific + 0.01 Inositol phosphorylceramide ceramide 1 24C yeast specific in the cytosol. Inositol phosphorylceramide synthase ceramide 1 24C yeast specific, encoded by AUR1.
- H2O + 0.01 Inositol phosphorylceramide ceramide 1 24C yeast specific => Ceramide 1 Sphinganinen C240 + H + 1D myo Inositol 1 phosphate in the cytosol. inositol phosphorylceramide ceramide 1 24C phospholipase C, encoded by ISC1.
- GDP D mannose + 0.01 Inositol phosphorylceramide ceramide 1 24C yeast specific => GDP + H + 0.01 mannose inositol phosphorylceramide ceramide 1 24C yeast specific in the cytosol. mannose inositiol phophorylceramide synthase ceramide 1 24C yeast specific, encoded by (CSG2 and SUR1) or (CSG2 and CSH1).
- 0.01 mannose inositol phosphorylceramide ceramide 1 24C yeast specific + 0.01 phosphatidyl 1D myo inositol yeast specific => 0.01 1 2 Diacylglycerol yeast specific + 0.01 mannose inositol P 2 ceramide ceramide 1 24C yeast specific in the cytosol. mannose inositol P 2 ceramide synthase ceramide 1 24C yeast specific, encoded by IPT1.
- H2O + 0.01 mannose inositol P 2 ceramide ceramide 1 24C yeast specific => Ceramide 1 Sphinganinen C240 + H + Mannose inositol P 2 in the cytosol. Mannose inositol P 2 ceramide ceramide 1 24C phospholipase C, encoded by ISC1.
- H2O + 0.01 mannose inositol phosphorylceramide ceramide 1 24C yeast specific => Ceramide 1 Sphinganinen C240 + H + mannose 1D myo Inositol 1 phosphate in the cytosol. Mannose inositol phosphorylceramide ceramide 1 24C phospholipase C, encoded by ISC1.
- Hexacosanoyl CoA n C260CoA + Sphinganine => Ceramide 1 Sphinganinen C260 + CoA + H in the cytosol. Ceramide 1 synthase 26C, encoded by LAC1 or LAG1.
- Ceramide 1 Sphinganinen C260 + 0.01 phosphatidyl 1D myo inositol yeast specific => 0.01 1 2 Diacylglycerol yeast specific + 0.01 Inositol phosphorylceramide ceramide 1 26C yeast specific in the cytosol. Inositol phosphorylceramide synthase ceramide 1 26C yeast specific, encoded by AUR1.
- H2O + 0.01 Inositol phosphorylceramide ceramide 1 26C yeast specific => Ceramide 1 Sphinganinen C260 + H + 1D myo Inositol 1 phosphate in the cytosol. inositol phosphorylceramide ceramide 1 26C phospholipase C, encoded by ISC1.
- GDP D mannose + 0.01 Inositol phosphorylceramide ceramide 1 26C yeast specific => GDP + H + 0.01 mannose inositol phosphorylceramide ceramide 1 26C yeast specific in the cytosol. mannose inositol phosphorylceramide synthase ceramide 1 26C yeast specific, encoded by (CSG2 and SUR1) or (CSG2 and CSH1).
- 0.01 mannose inositol phosphorylceramide ceramide 1 26C yeast specific + 0.01 phosphatidyl 1D myo inositol yeast specific => 0.01 1 2 Diacylglycerol yeast specific + 0.01 mannose inositol P 2 ceramide ceramide 1 26C yeast specific in the cytosol. mannose inositol P 2 ceramide synthase ceramide 1 26C yeast specific, encoded by IPT1.
- H2O + 0.01 mannose inositol P 2 ceramide ceramide 1 26C yeast specific => Ceramide 1 Sphinganinen C260 + H + Mannose inositol P 2 in the cytosol. Mannose inositol P 2 ceramide ceramide 1 26C phospholipase C, encoded by ISC1.
- H2O + 0.01 mannose inositol phosphorylceramide ceramide 1 26C yeast specific => Ceramide 1 Sphinganinen C260 + H + mannose 1D myo Inositol 1 phosphate in the cytosol. Mannose inositol phosphorylceramide ceramide 1 26C phospholipase C, encoded by ISC1.
- H + Nicotinamide adenine dinucleotide phosphate reduced + O2 + Sphinganine => H2O + NADP+ + Phytosphingosine in the cytosol. Phytosphingosine synthesis (EC 1.14.13.169), encoded by SUR2.
- Phytosphingosine + tetracosanoyl CoA n C240CoA => Ceramide 2 Phytosphingosinen C240 + CoA + H in the cytosol. Ceramide 2 synthase 24C, encoded by LAC1 or LAG1.
- Ceramide 2 Phytosphingosinen C240 + H + Nicotinamide adenine dinucleotide phosphate reduced + O2 => Ceramide 3 Phytosphingosinen C240OH + H2O + NADP+ in the cytosol. Ceramide 3 synthase 24C, encoded by SCS7.
- Ceramide 3 Phytosphingosinen C240OH + 0.01 phosphatidyl 1D myo inositol yeast specific => 0.01 1 2 Diacylglycerol yeast specific + 0.01 Inositol phosphorylceramide ceramide 3 24C yeast specific in the cytosol. Inositol phosphorylceramide synthase ceramide 3 24C yeast specific, encoded by AUR1.
- H2O + 0.01 Inositol phosphorylceramide ceramide 3 24C yeast specific => Ceramide 3 Phytosphingosinen C240OH + H + 1D myo Inositol 1 phosphate in the cytosol. inositol phosphorylceramide ceramide 3 24C phospholipase C, encoded by ISC1.
- GDP D mannose + 0.01 Inositol phosphorylceramide ceramide 3 24C yeast specific => GDP + H + 0.01 mannose inositol phosphorylceramide ceramide 3 24C yeast specific in the cytosol. mannose inositol phosphorylceramide synthase ceramide 3 24C yeast specific, encoded by (CSG2 and SUR1) or (CSG2 and CSH1).
- 0.01 mannose inositol phosphorylceramide ceramide 3 24C yeast specific + 0.01 phosphatidyl 1D myo inositol yeast specific => 0.01 1 2 Diacylglycerol yeast specific + 0.01 mannose inositol P 2 ceramide ceramide 3 24C yeast specific in the cytosol. mannose inositol P 2 ceramide synthase ceramide 3 24C yeast specific, encoded by IPT1.
- H2O + 0.01 mannose inositol P 2 ceramide ceramide 3 24C yeast specific => Ceramide 3 Phytosphingosinen C240OH + H + Mannose inositol P 2 in the cytosol. Mannose inositol P 2 ceramide ceramide 3 24C phospholipase C, encoded by ISC1.
- H2O + 0.01 mannose inositol phosphorylceramide ceramide 3 24C yeast specific => Ceramide 3 Phytosphingosinen C240OH + H + mannose 1D myo Inositol 1 phosphate in the cytosol. Mannose inositol phosphorylceramide ceramide 3 24C phospholipase C, encoded by ISC1.
- Ceramide 2 Phytosphingosinen C240 + 0.01 phosphatidyl 1D myo inositol yeast specific => 0.01 1 2 Diacylglycerol yeast specific + 0.01 Inositol phosphorylceramide ceramide 2 24C yeast specific in the cytosol. Inositol phosphorylceramide synthase ceramide 2 24C yeast specific, encoded by AUR1.
- H2O + 0.01 Inositol phosphorylceramide ceramide 2 24C yeast specific => Ceramide 2 Phytosphingosinen C240 + H + 1D myo Inositol 1 phosphate in the cytosol. inositol phosphorylceramide ceramide 2 24C phospholipase C, encoded by ISC1.
- GDP D mannose + 0.01 Inositol phosphorylceramide ceramide 2 24C yeast specific => GDP + H + 0.01 mannose inositol phosphorylceramide ceramide 2 24C yeast specific in the cytosol. mannose inositol phosphorylceramide synthase ceramide 2 24C yeast specific, encoded by (CSG2 and SUR1) or (CSG2 and CSH1).
- 0.01 mannose inositol phosphorylceramide ceramide 2 24C yeast specific + 0.01 phosphatidyl 1D myo inositol yeast specific => 0.01 1 2 Diacylglycerol yeast specific + 0.01 mannose inositol P 2 ceramide ceramide 2 24C yeast specific in the cytosol. mannose inositol P 2 ceramide synthase ceramide 2 26C yeast specific, encoded by IPT1.
- H2O + 0.01 mannose inositol P 2 ceramide ceramide 2 24C yeast specific => Ceramide 2 Phytosphingosinen C240 + H + Mannose inositol P 2 in the cytosol. Mannose inositol P 2 ceramide ceramide 2 24C phospholipase C, encoded by ISC1.
- H2O + 0.01 mannose inositol phosphorylceramide ceramide 2 24C yeast specific => Ceramide 2 Phytosphingosinen C240 + H + mannose 1D myo Inositol 1 phosphate in the cytosol. Mannose inositol phosphorylceramide ceramide 2 24C phospholipase C, encoded by ISC1.
- Hexacosanoyl CoA n C260CoA + Phytosphingosine => Ceramide 2 Phytosphingosinen C260 + CoA + H in the cytosol. Ceramide 2 synthase 26C, encoded by LAC1 or LAG1.
- Ceramide 2 Phytosphingosinen C260 + H + Nicotinamide adenine dinucleotide phosphate reduced + O2 => Ceramide 3 Phytosphingosinen C260OH + H2O + NADP+ in the cytosol. Ceramide 3 synthase 26C, encoded by SCS7.
- Ceramide 3 Phytosphingosinen C260OH + 0.01 phosphatidyl 1D myo inositol yeast specific => 0.01 1 2 Diacylglycerol yeast specific + 0.01 Inositol phosphorylceramide ceramide 3 26C yeast specific in the cytosol. Inositol phosphorylceramide synthase ceramide 3 26C yeast specific, encoded by AUR1.
- H2O + 0.01 Inositol phosphorylceramide ceramide 3 26C yeast specific => Ceramide 3 Phytosphingosinen C260OH + H + 1D myo Inositol 1 phosphate in the cytosol. inositol phosphorylceramide ceramide 3 26C phospholipase C, encoded by ISC1.
- GDP D mannose + 0.01 Inositol phosphorylceramide ceramide 3 26C yeast specific => GDP + H + 0.01 mannose inositol phosphorylceramide ceramide 3 26C in the cytosol. mannose inositol phosphorylceramide synthase ceramide 3 26C yeast specific, encoded by (CSG2 and SUR1) or (CSG2 and CSH1).
- 0.01 mannose inositol phosphorylceramide ceramide 3 26C + 0.01 phosphatidyl 1D myo inositol yeast specific => 0.01 1 2 Diacylglycerol yeast specific + 0.01 mannose inositol P 2 ceramide ceramide 3 26C yeast specific in the cytosol. mannose inositol P 2 ceramide synthase ceramide 3 26C yeast specific, encoded by IPT1.
- H2O + 0.01 mannose inositol P 2 ceramide ceramide 3 26C yeast specific => Ceramide 3 Phytosphingosinen C260OH + H + Mannose inositol P 2 in the cytosol. Mannose inositol P 2 ceramide ceramide 3 26C phospholipase C, encoded by ISC1.
- H2O + 0.01 mannose inositol phosphorylceramide ceramide 3 26C => Ceramide 3 Phytosphingosinen C260OH + H + mannose 1D myo Inositol 1 phosphate in the cytosol. Mannose inositol phosphorylceramide ceramide 3 26C phospholipase C, encoded by ISC1.
- Ceramide 2 Phytosphingosinen C260 + 0.01 phosphatidyl 1D myo inositol yeast specific => 0.01 1 2 Diacylglycerol yeast specific + 0.01 Inositol phosphorylceramide ceramide 2 26C yeast specific in the cytosol. Inositol phosphoryceramide synthase ceramide 2 26C yeast specific, encoded by AUR1.
- H2O + 0.01 Inositol phosphorylceramide ceramide 2 26C yeast specific => Ceramide 2 Phytosphingosinen C260 + H + 1D myo Inositol 1 phosphate in the cytosol. inositol phosphorylceramide ceramide 2 26C phospholipase C, encoded by ISC1.
- GDP D mannose + 0.01 Inositol phosphorylceramide ceramide 2 26C yeast specific => GDP + H + 0.01 mannose inositol phosphorylceramide ceramide 2 26C yeast specific in the cytosol. mannose inositol phosphorylceramide synthase ceramide 2 26C yeast specific, encoded by (CSG2 and SUR1) or (CSG2 and CSH1).
- 0.01 mannose inositol phosphorylceramide ceramide 2 26C yeast specific + 0.01 phosphatidyl 1D myo inositol yeast specific => 0.01 1 2 Diacylglycerol yeast specific + 0.01 mannose inositol P 2 ceramide ceramide 2 26C yeast specific in the cytosol. mannose inositol P 2 ceramide synthase ceramide 2 24C yeast specific, encoded by IPT1.
- H2O + 0.01 mannose inositol P 2 ceramide ceramide 2 26C yeast specific => Ceramide 2 Phytosphingosinen C260 + H + Mannose inositol P 2 in the cytosol. Mannose inositol P 2 ceramide ceramide 2 26C phospholipase C, encoded by ISC1.
- H2O + 0.01 mannose inositol phosphorylceramide ceramide 2 26C yeast specific => Ceramide 2 Phytosphingosinen C260 + H + mannose 1D myo Inositol 1 phosphate in the cytosol. Mannose inositol phosphorylceramide ceramide 2 26C phospholipase C, encoded by ISC1.
- ATP + Phytosphingosine => ADP + H + Phytosphingosine 1 phosphate in the cytosol. sphingolipid long chain base kinase phytosphingosine (EC 2.7.1.91), encoded by LCB4 or LCB5.
- Phytosphingosine 1 phosphate => 2 Hydroxy hexadecanal + Ethanolamine phosphate in the cytosol. phytosphingosine phosphate lyase (EC 4.1.2.27), encoded by DPL1.
- ATP + Sphinganine => ADP + H + Sphinganine 1 phosphate in the cytosol. sphingolipid long chain base kinase sphinganine (EC 2.7.1.91), encoded by LCB5 or LCB4.
- Sphinganine 1 phosphate => Ethanolamine phosphate + Hexadecanal in the cytosol. sphinganine phosphate lyase (EC 4.1.2.27), encoded by DPL1.

Subsystem: Sphingolipid metabolism